One subsystem of Gut microbiome atlas model msp_0483, a genome-scale metabolic model of Veillonella sp. CAG:933 (metagenomic species pangenome msp_0483): 8 reactions.
The model file names no subsystems; reactions are grouped by the subsystem or pathway that their identifiers have in BiGG, VMH, KEGG or MetaCyc, so a group may be only a fragment of its pathway.

- H2O + Formylanthranilate <=> Formate + H+ + Anthranilate in the cytosol. N-Formylanthranilate amidohydrolase (EC 3.5.1.9), no gene assigned.
- H2O + N-Formylkynurenine <=> Formate + H+ + L-Kynurenine in the cytosol. N-Formyl-L-kynurenine amidohydrolase (EC 3.5.1.9), no gene assigned.
- H2O + 5-Hydroxy-N-formylkynurenine <=> Formate + H+ + 5-Hydroxykynurenine in the cytosol. Aryl-formylamine amidohydrolase (EC 3.5.1.9), no gene assigned.
- H2O + NAD + Indoleacetaldehyde => NADH + 2 H+ + Indoleacetate in the cytosol. Indole-3-acetaldehyde:NAD+ oxidoreductase (EC 1.2.1.3), no gene assigned.
- 2 H2O + 3-Indoleacetonitrile <=> NH3 + Indoleacetate in the cytosol. 3-Indoleacetonitrile aminohydrolase (EC 3.5.5.1), no gene assigned.
- H2O + Indole-3-acetamide => NH3 + Indoleacetate in the cytosol. Indole-3-acetamide amidohydrolase (EC 3.5.1.4), no gene assigned.
- H2O + NAD + 5-Hydroxyindoleacetaldehyde => NADH + 2 H+ + 5-Hydroxyindoleacetate in the cytosol. 5-Hydroxyindoleacetaldehyde:NAD+ oxidoreductase (EC 1.2.1.3), no gene assigned.
- 4 O2 + 2 3-Hydroxyanthranilate => 2 H2O2 + 2 O2- + Cinnavalininate in the cytosol. Hydorogen-peroxide:hydrogen-peroxide oxidoreductase (EC 1.11.1.6), no gene assigned.

Subsystem: Tryptophan metabolism